A KEGG organism pathway
Organism: Blattabacterium sp. (Blattella germanica) Bge (Prokaryotes > Bacteria > Bacteroidota > Blattabacterium)
Projected from a reference pathway through KEGG orthologs, so not all of it need apply to this organism.

[Genes]
cysE (BLBBGE_276): serine O-acetyltransferase [K00640; EC 2.3.1.30]

This pathway is Exopolysaccharide biosynthesis - Blattabacterium sp. (Blattella germanica) Bge.
KEGG pathway bbl00543
Class: Metabolism > Glycan biosynthesis and metabolism
